One subsystem of Path2Models BMID000000140862, a genome-scale metabolic model of Helicobacter pylori (strain B38): 3 reactions and 4 genes.
The model assigns no subsystems; reactions are grouped by the KEGG pathway of their KEGG reaction, so a group may be only a fragment of its pathway. Arrows are two-way because the pipeline did not curate directions.

reaction | equation | compartment | EC | gene rule | PMID
(R)-3-Hydroxybutanoate:NAD+ oxidoreductase | (R)-3-hydroxybutanoate + NAD(+) <=> H(+) + NADH(2-) + acetoacetate | intracellular | 1.1.1.30 | MetaCyc_GJAG_858_MONOMER | -
succinyl-CoA:acetoacetate CoA-transferase | acetoacetate + succinyl-CoA(5-) <=> acetoacetyl-CoA(4-) + succinate(2-) | intracellular | 2.8.3.5 | HELPY_0681 or HELPY_0682 | -
Acetyl-CoA:acetyl-CoA C-acetyltransferase | CoA + acetoacetyl-CoA(4-) <=> 2 acetyl-CoA(4-) | intracellular | 2.3.1.16, 2.3.1.9 | HELPY_0683 | -

Subsystem: Synthesis and degradation of ketone bodies